Pentose phosphate pathway in an organism or community that the file does not name
Subsystem of E. coli iJR904 (bioasp/meneco-pp), a genome-scale metabolic model of an organism or community that the file does not name. It holds 8 reactions.
The model file names no subsystems; reactions are grouped by the subsystem or pathway that their identifiers have in BiGG, VMH, KEGG or MetaCyc, so a group may be only a fragment of its pathway.

reaction | equation | compartment | EC | gene rule | PMID
PGL: 6-phosphogluconolactonase | 6-phospho-D-glucono-1,5-lactone + H2O => H+ + 6-Phospho-D-gluconate | cytosol | 3.1.1.31 | - | -
EDD: 6-phosphogluconate dehydratase | 6-Phospho-D-gluconate => 2-Dehydro-3-deoxy-D-gluconate 6-phosphate + H2O | cytosol | 4.2.1.12 | - | -
GND: Phosphogluconate dehydrogenase | 6-Phospho-D-gluconate + NADP+ => CO2 + NADPH + ru5p-D | cytosol | 1.1.1.351, 1.1.1.44 | - | -
RPE: Ribulose 5-phosphate 3-epimerase | ru5p-D <=> xu5p-D | cytosol | 5.1.3.1 | - | -
TKT1: Transketolase | Alpha-D-Ribose 5-phosphate + xu5p-D <=> Sedoheptulose 7-phosphate + Glyceraldehyde 3-phosphate | cytosol | 2.2.1.1 | - | -
TALA: Transaldolase | Glyceraldehyde 3-phosphate + Sedoheptulose 7-phosphate <=> D-Fructose 6-phosphate + D-Erythrose 4-phosphate | cytosol | 2.2.1.2 | - | -
TKT2: Transketolase | D-Erythrose 4-phosphate + xu5p-D <=> D-Fructose 6-phosphate + Glyceraldehyde 3-phosphate | cytosol | 2.2.1.1 | - | -
RPI: Ribose-5-phosphate isomerase | Alpha-D-Ribose 5-phosphate <=> ru5p-D | cytosol | 5.3.1.6 | - | -